KBase model GCF_000224085.1: beta-Alanine metabolism
Organism: Allomuricauda ruestringensis DSM 13258
4 reactions and 4 genes.
The model file names no subsystems; reactions are grouped by the subsystem or pathway that their identifiers have in BiGG, VMH, KEGG or MetaCyc, so a group may be only a fragment of its pathway.

1. 3-Hydroxypropionyl-CoA hydro-lyase (rxn02181_c0), EC 4.2.1.116, 4.2.1.17
   3-Hydroxypropanoyl-CoA <=> H2O + Acrylyl-CoA  (cytosol)
   Genes: MURRU_RS07080

2. L-aspartate 1-carboxy-lyase (beta-alanine-forming) (rxn00346_c0), EC 4.1.1.11, 4.1.1.15
   L-Aspartate + H+ => CO2 + beta-Alanine  (cytosol)
   Genes: MURRU_RS05300

3. 3-aminopropanal:NAD+ oxidoreductase (rxn00653_c0), EC 1.2.1.-, 1.2.1.19, 1.2.1.3
   NADH + 2 H+ + beta-Alanine <=> H2O + NAD + 3-Aminopropanal  (cytosol)
   Genes: MURRU_RS15780

4. (R)-Pantoate:beta-alanine ligase (AMP-forming) (rxn01791_c0), EC 6.3.2.1
   ATP + beta-Alanine + Pantoate => PPi + AMP + 2 H+ + PAN  (cytosol)
   Genes: MURRU_RS05305

Genes: MURRU_RS07080, MURRU_RS05300, MURRU_RS15780, MURRU_RS05305